# Biosynthesis of nucleotide sugars - Bifidobacterium longum subsp. longum BBMN68
KEGG pathway blb01250
Organism: Bifidobacterium longum subsp. longum BBMN68 (Prokaryotes > Bacteria > Actinomycetota > Bifidobacterium)
Derived from the reference map by orthology, which does not show that the pathway is active here.
Class: Pathway map

[UDP-MurNAc biosynthesis, Fru-6P => UDP-MurNAc (module M00995, complete in this genome)]
Step 1: D-Fructose 6-phosphate => D-Glucosamine 6-phosphate. L-Glutamine + D-Fructose 6-phosphate <=> L-Glutamate + D-Glucosamine 6-phosphate (R00768, EC 2.6.1.16). Catalysed by glutamine---fructose-6-phosphate transaminase (isomerizing): glmS (BBMN68_937).
Step 2: D-Glucosamine 6-phosphate => alpha-D-Glucosamine 1-phosphate. alpha-D-Glucosamine 1-phosphate <=> D-Glucosamine 6-phosphate (R02060, EC 5.4.2.10). Catalysed by phosphoglucosamine mutase: manB (BBMN68_949).
Step 3: alpha-D-Glucosamine 1-phosphate => N-Acetyl-alpha-D-glucosamine 1-phosphate. Acetyl-CoA + alpha-D-Glucosamine 1-phosphate <=> CoA + N-Acetyl-alpha-D-glucosamine 1-phosphate (R05332, EC 2.3.1.157). Catalysed by bifunctional UDP-N-acetylglucosamine pyrophosphorylase / glucosamine-1-phosphate N-acetyltransferase: glmU (BBMN68_725).
Step 4: N-Acetyl-alpha-D-glucosamine 1-phosphate => UDP-N-acetyl-alpha-D-glucosamine. UTP + N-Acetyl-alpha-D-glucosamine 1-phosphate <=> Diphosphate + UDP-N-acetyl-alpha-D-glucosamine (R00416, EC 2.7.7.23). Catalysed by bifunctional UDP-N-acetylglucosamine pyrophosphorylase / glucosamine-1-phosphate N-acetyltransferase: glmU.
Step 5: UDP-N-acetyl-alpha-D-glucosamine => UDP-N-acetyl-3-(1-carboxyvinyl)-D-glucosamine. Phosphoenolpyruvate + UDP-N-acetyl-alpha-D-glucosamine <=> UDP-N-acetyl-3-(1-carboxyvinyl)-D-glucosamine + Orthophosphate (R00660, EC 2.5.1.7). Catalysed by UDP-N-acetylglucosamine 1-carboxyvinyltransferase: murA (BBMN68_1525).
Step 6: UDP-N-acetyl-3-(1-carboxyvinyl)-D-glucosamine => UDP-N-acetylmuramate. UDP-N-acetylmuramate + NAD+ <=> UDP-N-acetyl-3-(1-carboxyvinyl)-D-glucosamine + NADH + H+ (R03191, EC 1.3.1.98). Catalysed by UDP-N-acetylmuramate dehydrogenase: murB (BBMN68_1592). Alternatively: UDP-N-acetylmuramate + NADP+ <=> UDP-N-acetyl-3-(1-carboxyvinyl)-D-glucosamine + NADPH + H+ (R03192, EC 1.3.1.98). Catalysed by UDP-N-acetylmuramate dehydrogenase: murB.

[UDP-Glc biosynthesis, Glc => UDP-Glc (module M00549, complete in this genome)]
Step 1: alpha-D-Glucose => alpha-D-Glucose 6-phosphate. ATP + alpha-D-Glucose <=> ADP + alpha-D-Glucose 6-phosphate (R01786, EC 2.7.1.2). Catalysed by glucokinase: BBMN68_1723, BBMN68_232. Alternatively: Polyphosphate + alpha-D-Glucose <=> Polyphosphate + alpha-D-Glucose 6-phosphate (R02189, EC 2.7.1.63). Catalysed by polyphosphate glucokinase: BBMN68_87.
Step 2: alpha-D-Glucose 6-phosphate => D-Glucose 1-phosphate. D-Glucose 1-phosphate <=> alpha-D-Glucose 6-phosphate (R00959, EC 5.4.2.2). Catalysed by phosphoglucomutase: pgm (BBMN68_1663).
Step 3: D-Glucose 1-phosphate => UDP-glucose. UTP + D-Glucose 1-phosphate <=> Diphosphate + UDP-glucose (R00289, EC 2.7.7.9). Catalysed by UTP--glucose-1-phosphate uridylyltransferase: BBMN68_428.

[dTDP-L-Rha biosynthesis, Glc-1P => dTDP-L-Rha (module M00793, complete in this genome)]
Step 1: D-Glucose 1-phosphate => dTDP-glucose. dTTP + D-Glucose 1-phosphate <=> Diphosphate + dTDP-glucose (R02328, EC 2.7.7.24). Catalysed by glucose-1-phosphate thymidylyltransferase: rfbA (BBMN68_1489).
Step 2: dTDP-glucose => dTDP-4-oxo-6-deoxy-D-glucose. dTDP-glucose <=> dTDP-4-oxo-6-deoxy-D-glucose + H2O (R06513, EC 4.2.1.46). Catalysed by dTDP-glucose 4,6-dehydratase: rfbB (BBMN68_1487).
Step 3: dTDP-4-oxo-6-deoxy-D-glucose <=> dTDP-4-dehydro-beta-L-rhamnose (R06514, EC 5.1.3.13). Catalysed by dTDP-4-dehydrorhamnose 3,5-epimerase/reductase: rfbC (BBMN68_1488).
Step 4: dTDP-4-dehydro-beta-L-rhamnose => dTDP-L-rhamnose. dTDP-L-rhamnose + NADP+ <=> dTDP-4-dehydro-beta-L-rhamnose + NADPH + H+ (R02777, EC 1.1.1.133). Catalysed by dTDP-4-dehydrorhamnose 3,5-epimerase/reductase: rfbC.

[UDP-Gal biosynthesis, Gal => UDP-Gal (module M00554, complete in this genome)]
Step 1: alpha-D-Galactose => alpha-D-Galactose 1-phosphate. ATP + alpha-D-Galactose <=> ADP + alpha-D-Galactose 1-phosphate (R01092, EC 2.7.1.6). Catalysed by galactokinase: galK (BBMN68_976).
Step 2: alpha-D-Galactose 1-phosphate => UDP-alpha-D-galactose. UDP-glucose + alpha-D-Galactose 1-phosphate <=> D-Glucose 1-phosphate + UDP-alpha-D-galactose (R00955, EC 2.7.7.12). Catalysed by UDPglucose--hexose-1-phosphate uridylyltransferase: galT2 (BBMN68_1675), galT1 (BBMN68_977).

[UDP-Galf biosynthesis, UDP-Glc => UDP-Galf (module M01004, complete in this genome)]
Step 1: UDP-glucose <=> UDP-alpha-D-galactose (R00291, EC 5.1.3.2). Catalysed by UDP-glucose 4-epimerase: galE1 (BBMN68_1676), galE2 (BBMN68_1703).
Step 2: UDP-alpha-D-galactose <=> UDP-alpha-D-galactofuranose (R00505, EC 5.4.99.9). Catalysed by UDP-galactopyranose mutase: glf (BBMN68_1504).

[Further reactions]
- UDP-glucose => UDP-glucuronate. UDP-glucose + H2O + 2 NAD+ <=> UDP-glucuronate + 2 NADH + 2 H+ (R00286, EC 1.1.1.22). Catalysed by UDPglucose 6-dehydrogenase: BBMN68_1501.
- D-Glucose 1-phosphate => ADP-glucose. ATP + D-Glucose 1-phosphate <=> Diphosphate + ADP-glucose (R00948, EC 2.7.7.27). Catalysed by glucose-1-phosphate adenylyltransferase: glgC (BBMN68_606).
- alpha-D-Glucose 6-phosphate <=> D-Fructose 6-phosphate (R13199, EC 5.3.1.9). Catalysed by glucose-6-phosphate isomerase: pgi (BBMN68_1041).
- UDP-L-arabinose <=> UDP-L-arabinofuranose (R09009, EC 5.4.99.9). Catalysed by UDP-galactopyranose mutase: glf.
- D-Fructose => D-Fructose 6-phosphate. ATP + D-Fructose <=> ADP + D-Fructose 6-phosphate (R00760, EC 2.7.1.4). Catalysed by fructokinase: kdgK (BBMN68_230).

[Modules complete in this genome]
- UDP-Glc biosynthesis, Glc => UDP-Glc (M00549)
- UDP-Gal biosynthesis, Gal => UDP-Gal (M00554)
- dTDP-L-Rha biosynthesis, Glc-1P => dTDP-L-Rha (M00793)
- UDP-GlcNAc biosynthesis, prokaryotes, Fru-6P => UDP-GlcNAc (M00909)
- UDP-MurNAc biosynthesis, Fru-6P => UDP-MurNAc (M00995)
- UDP-Galf biosynthesis, UDP-Glc => UDP-Galf (M01004)
